Cardiolipin Biosynthesis CL(14:0/16:1(9Z)/18:1(9Z)/18:1(9Z)) (SMP0200167)

Organism: Homo sapiens
Category: Metabolic

Description
Cardiolipin (CL) is an important component of the inner mitochondrial membrane where it constitutes about 20% of the total lipid composition. It is essential for the optimal function of numerous enzymes that are involved in mitochondrial energy metabolism (Wikipedia). Cardiolipin biosynthesis occurs mainly in the mitochondria, but there also exists an alternative synthesis route for CDP-diacylglycerol that takes place in the endoplasmic reticulum. This second route may supplement this pathway. All membrane-localized enzymes are coloured dark green in the image. First, dihydroxyacetone phosphate (or glycerone phosphate) from glycolysis is used by the cytosolic enzyme glycerol-3-phosphate dehydrogenase [NAD(+)] to synthesize sn-glycerol 3-phosphate. Second, the mitochondrial outer membrane enzyme glycerol-3-phosphate acyltransferase esterifies an acyl-group to the sn-1 position of sn-glycerol 3-phosphate to form 1-acyl-sn-glycerol 3-phosphate (lysophosphatidic acid or LPA). Third, the enzyme 1-acyl-sn-glycerol-3-phosphate acyltransferase converts LPA into phosphatidic acid (PA or 1,2-diacyl-sn-glycerol 3-phosphate) by esterifying an acyl-group to the sn-2 position of the glycerol backbone. PA is then transferred to the inner mitochondrial membrane to continue cardiolipin synthesis. Fourth, magnesium-dependent phosphatidate cytidylyltransferase catalyzes the conversion of PA into CDP-diacylglycerol. Fifth, CDP-diacylglycerol--glycerol-3-phosphate 3-phosphatidyltransferase synthesizes phosphatidylglycerophosphate (PGP). Sixth, phosphatidylglycerophosphatase and protein-tyrosine phosphatase dephosphorylates PGP to form phosphatidylglycerol (PG). Last, cardiolipin synthase catalyzes the synthesis of cardiolipin by transferring a phosphatidyl group from a second CDP-diacylglycerol to PG. It requires a divalent metal cation cofactor.

Reactions among these elements
1. Dihydroxyacetone phosphate + NADH => Glycerol 3-phosphate + NAD; catalyst: Glycerol-3-phosphate dehydrogenase [NAD(+)], cytoplasmic (GPD1)
2. CDP-DG(14:0/16:1(9Z)) + Glycerol 3-phosphate => PGP(14:0/16:1(9Z)) + Cytidine monophosphate; catalyst: CDP-diacylglycerol--glycerol-3-phosphate 3-phosphatidyltransferase, mitochondrial
3. Tetradecanoyl-CoA  + Glycerol 3-phosphate => Coenzyme A + LysoPA(14:0/0:0); catalyst: Glycerol-3-phosphate acyltransferase (GPAM), glycerol-3-phosphate acyltransferase
4. LysoPA(14:0/0:0) + Palmitoleyl-CoA => Coenzyme A + PA(14:0/16:1(9Z)); catalyst: 1-Acyl-sn-glycerol-3-phosphate acyltransferase epsilon

Proteins
Glycerol-3-phosphate dehydrogenase [NAD(+)], cytoplasmic (GPD1, P21695); 1-Acyl-sn-glycerol-3-phosphate acyltransferase epsilon (AGPAT5, Q9NUQ2); Phosphatidate cytidylyltransferase 2 (CDS2, O95674); CDP-diacylglycerol--glycerol-3-phosphate 3-phosphatidyltransferase, mitochondrial (PGS1, Q32NB8); Phosphatidylglycerophosphatase and protein-tyrosine phosphatase 1 (PTPMT1, Q8WUK0); Cardiolipin synthase (CRLS1, Q9UJA2); Glycerol-3-phosphate acyltransferase

Genes in the diagram
GPAM

Metabolites
CDP-DG(14:0/16:1(9Z)); CDP-DG(18:1(9Z)/18:1(9Z)); CL(14:0/16:1(9Z)/18:1(9Z)/18:1(9Z)); Coenzyme A; Cytidine monophosphate; Cytidine triphosphate; Dihydroxyacetone phosphate; Glycerol 3-phosphate; Hydrogen Ion; LysoPA(14:0/0:0); NAD; NADH; PA(14:0/16:1(9Z)); Palmitoleyl-CoA; PG(16:0/16:0); PGP(14:0/16:1(9Z)); Phosphate; Pyrophosphate; Tetradecanoyl-CoA ; Water

References
PMID 16678169, PMID 21173190, PMID 22409430, PMID 18238778, PMID 16460752, PMID 24549054, PMID 7772607, PMID 14702039, PMID 17974005